SRR9220375.asm1 (Gibbons-Lab/2021_microbiome_course_data): Channel-type facilitator
Organism: an organism or community that the file does not name
3 reactions and 11 genes.
The model file names no subsystems; reactions are grouped by the subsystem or pathway that their identifiers have in BiGG, VMH, KEGG or MetaCyc, so a group may be only a fragment of its pathway.

1. Potassium transport out via proton antiport
   H+ [extracellular space] + Potassium [cytosol] => H+ [cytosol] + Potassium [extracellular space]
   Genes: k141_550_43
   Rhea 29467, 29468; MetaNetX MNXR100939

2. Nitrite transport, extracellular
   Nitrite [cytosol] <=> Nitrite [extracellular space]
   Genes: k141_1592_35 or k141_229_154 or k141_368_211 or k141_550_14
   Rhea 28983, 28984; MetaNetX MNXR101912

3. Cation Diffusion Facilitator (Cdf) Tcdb:2.A.4.2.3
   Zinc [extracellular space] => Zinc [cytosol]
   Genes: k141_1481_9 or k141_1693_7 or k141_280_4 or k141_685_59 or k141_903_2 or k141_972_54